Model Exported from COBRA Toolbox (emilpaulitz/PCM): starch synthesis
Organism: an organism or community that the file does not name
5 reactions and 14 genes.

1. Phosphoglucomutase, EC 5.4.2.2
   beta-D-glucose 6-phosphate ⇌ Glucose 1-phosphate  (chloroplast)
   Genes: LOC102585015 or lcl_NW_006238955.1_prot_NP_001275333.1_4834 or lcl_NW_006239173.1_prot_XP_006357632.1_24530 or lcl_NW_006239173.1_prot_XP_015169000.1_24531 or lcl_NW_006239332.1_prot_NP_001275281.1_30819
   KEGG R08639

2. G1P adenylyltransferase, EC 2.7.7.27
   Adenosine 5-triphosphate + H+, proton + Glucose 1-phosphate → Diphosphate, Pyrophosphate + ADP-Glucose  (chloroplast)
   Genes: (At1g05610 and At1g27680) or (At1g05610 and At2g21590) or (At1g05610 and At4g39210) or (At1g05610 and lcl_NW_006239030.1_prot_NP_001275395.1_13936) or (At1g27680 and (lcl_NW_006239040.1_prot_XP_006350010.1_14901 or lcl_NW_006239594.1_prot_NP_001275124.1_35943)) or (At2g21590 and (lcl_NW_006239040.1_prot_XP_006350010.1_14901 or lcl_NW_006239594.1_prot_NP_001275124.1_35943)) or (At4g39210 and (lcl_NW_006239040.1_prot_XP_006350010.1_14901 or lcl_NW_006239594.1_prot_NP_001275124.1_35943)) or (lcl_NW_006239030.1_prot_NP_001275395.1_13936 and (lcl_NW_006239040.1_prot_XP_006350010.1_14901 or lcl_NW_006239594.1_prot_NP_001275124.1_35943))
   KEGG R00948

3. starch synthase, EC 2.4.1.21
   H2O, water + ADP-Glucose → Adenosine 5-diphosphate + H+, proton + Starch, X+1 glucose units  (chloroplast)
   Genes: LOC102583115 or LOC102600045
   KEGG R06049

4. starch synthase, EC 2.4.1.21
   ADP-Glucose + Starch, X+1 glucose units → Adenosine 5-diphosphate + H+, proton + Starch, X+2 glucose units  (chloroplast)
   Genes: LOC102583115 or LOC102600045
   KEGG R06049

5. starch synthase, EC 2.4.1.21
   ADP-Glucose + Starch, X+2 glucose units → Adenosine 5-diphosphate + H+, proton + Starch, X+3 glucose units  (chloroplast)
   Genes: LOC102583115 or LOC102600045
   KEGG R06049